Nicotinate and nicotinamide metabolism in Bacillus mycoides
Subsystem of KBase model GCF_000832605.1, a genome-scale metabolic model of Bacillus mycoides. It holds 12 reactions and 14 genes.
The model file names no subsystems; reactions are grouped by the subsystem or pathway that their identifiers have in BiGG, VMH, KEGG or MetaCyc, so a group may be only a fragment of its pathway.

1. Nicotinamide ribonucleotide phosphohydrolase, EC 3.1.3.5
   H2O + Nicotinamide ribonucleotide → Phosphate + N-Ribosylnicotinamide  (cytosol)
   Genes: BG05_RS26135 and BG05_RS11400

2. N-Ribosylnicotinamide:orthophosphate ribosyltransferase, EC 2.4.2.1
   Phosphate + N-Ribosylnicotinamide ⇌ H+ + Nicotinamide + Ribose 1-phosphate  (cytosol)
   Genes: (BG05_RS07255 and BG05_RS11470 and BG05_RS23780) or BG05_RS11470

3. Nicotinamide amidohydrolase, EC 3.5.1.19, 3.5.1.4
   H2O + Nicotinamide → NH3 + Niacin  (cytosol)
   Genes: BG05_RS20500

4. Nicotinate D-ribonucleoside:orthophosphate ribosyltransferase, EC 2.4.2.1
   Phosphate + Nicotinate D-ribonucleoside ⇌ H+ + Niacin + Ribose 1-phosphate  (cytosol)
   Genes: BG05_RS07255 and BG05_RS11470 and BG05_RS23780

5. Nicotinate D-ribonucleotide:diphosphate phosphoribosyltransferase, EC 2.4.2.11
   PPi + Nicotinate ribonucleotide ⇌ PRPP + Niacin  (cytosol)
   Genes: BG05_RS08565 and BG05_RS28175

6. Nicotinate-nucleotide:pyrophosphate phosphoribosyltransferase (carboxylating), EC 2.4.2.19
   H+ + PRPP + Quinolinate → CO2 + PPi + Nicotinate ribonucleotide  (cytosol)
   Genes: BG05_RS09785

7. Nicotinate D-ribonucleotide phosphohydrolase, EC 3.1.3.5
   H2O + Nicotinate ribonucleotide → Phosphate + Nicotinate D-ribonucleoside  (cytosol)
   Genes: BG05_RS26135 and BG05_RS11400

8. ATP:nicotinamide-nucleotide adenylyltransferase, EC 2.7.7.1, 2.7.7.18
   ATP + Nicotinate ribonucleotide ⇌ PPi + Deamido-NAD  (cytosol)
   Genes: BG05_RS10235

9. deamido-NAD+:ammonia ligase (AMP-forming), EC 6.3.1.5, 6.3.5.1
   ATP + NH3 + Deamido-NAD → NAD + PPi + AMP + 2 H+  (cytosol)
   Genes: BG05_RS21560

10. ATP:NAD+ 2'-phosphotransferase, EC 2.7.1.23
   ATP + NAD ⇌ NADP + ADP + H+  (cytosol)
   Genes: BG05_RS25110

11. L-aspartate:oxygen oxidoreductase, EC 1.4.3.16
   O2 + L-Aspartate → H2O2 + H+ + Iminoaspartate  (cytosol)
   Genes: BG05_RS09780

12. glycerone phosphate:iminosuccinate alkyltransferase (cyclizing), EC 2.5.1.72
   Glycerone-phosphate + Iminoaspartate → 2 H2O + Phosphate + Quinolinate  (cytosol)
   Genes: BG05_RS09790